A KEGG organism pathway
Organism: Aminobacter sp. MDW-2 (Prokaryotes > Bacteria > Alphaproteobacteria > Aminobacter)
Genes are placed on KEGG's reference pathway by orthology. The organism may not use every step.
Only part of this genome's gene assignments is listed here.

[Reactions]
* UDP-alpha-D-galactose <=> UDP-glucose. UDP-glucose <=> UDP-alpha-D-galactose (R00291, EC 5.1.3.2). Catalysed by UDP-glucose 4-epimerase: galE (H5P29_27595).

This pathway is Galactose metabolism - Aminobacter sp. MDW-2.
KEGG pathway amiw00052
Class: Metabolism > Carbohydrate metabolism
